# Other glycan degradation - Dehalobacter sp. DCA
KEGG pathway ded00511
Organism: Dehalobacter sp. DCA (Prokaryotes > Bacteria > Clostridia > Dehalobacter)
Genes are placed on KEGG's reference pathway by orthology. The organism may not use every step.
Class: Metabolism > Glycan biosynthesis and metabolism

## Genes
- DHBDCA_p1490: Beta-galactosidase/beta-glucuronidase [K01190; EC 3.2.1.23]
